# Cardiolipin Biosynthesis CL(20:5(5Z,8Z,11Z,14Z,17Z)/16:1(9Z)/20:3(11Z,14Z,17Z)/18:4(6Z,9Z,12Z,15Z)) (SMP0236676)

Organism: Homo sapiens
Category: Metabolite Pathway / Metabolic

## Description
Cardiolipin (CL) is an important component of the inner mitochondrial membrane where it constitutes about 20% of the total lipid composition. It is essential for the optimal function of numerous enzymes that are involved in mitochondrial energy metabolism (Wikipedia). Cardiolipin biosynthesis occurs mainly in the mitochondria, but there also exists an alternative synthesis route for CDP-diacylglycerol that takes place in the endoplasmic reticulum. This second route may supplement this pathway. All membrane-localized enzymes are coloured dark green in the image. First, dihydroxyacetone phosphate (or glycerone phosphate) from glycolysis is used by the cytosolic enzyme glycerol-3-phosphate dehydrogenase [NAD(+)] to synthesize sn-glycerol 3-phosphate. Second, the mitochondrial outer membrane enzyme glycerol-3-phosphate acyltransferase esterifies an acyl-group to the sn-1 position of sn-glycerol 3-phosphate to form 1-acyl-sn-glycerol 3-phosphate (lysophosphatidic acid or LPA). Third, the enzyme 1-acyl-sn-glycerol-3-phosphate acyltransferase converts LPA into phosphatidic acid (PA or 1,2-diacyl-sn-glycerol 3-phosphate) by esterifying an acyl-group to the sn-2 position of the glycerol backbone. PA is then transferred to the inner mitochondrial membrane to continue cardiolipin synthesis. Fourth, magnesium-dependent phosphatidate cytidylyltransferase catalyzes the conversion of PA into CDP-diacylglycerol. Fifth, CDP-diacylglycerol--glycerol-3-phosphate 3-phosphatidyltransferase synthesizes phosphatidylglycerophosphate (PGP). Sixth, phosphatidylglycerophosphatase and protein-tyrosine phosphatase dephosphorylates PGP to form phosphatidylglycerol (PG). Last, cardiolipin synthase catalyzes the synthesis of cardiolipin by transferring a phosphatidyl group from a second CDP-diacylglycerol to PG. It requires a divalent metal cation cofactor.

## Proteins
Glycerol-3-phosphate dehydrogenase [NAD(+)], cytoplasmic (GPD1, P21695); 1-Acyl-sn-glycerol-3-phosphate acyltransferase epsilon (AGPAT5, Q9NUQ2); Phosphatidate cytidylyltransferase 2 (CDS2, O95674); CDP-diacylglycerol--glycerol-3-phosphate 3-phosphatidyltransferase, mitochondrial (PGS1, Q32NB8); Phosphatidylglycerophosphatase and protein-tyrosine phosphatase 1 (PTPMT1, Q8WUK0); Cardiolipin synthase (CRLS1, Q9UJA2); Glycerol-3-phosphate acyltransferase

## Genes in the diagram
GPAM

## Metabolites
Coenzyme A; Cytidine monophosphate; Cytidine triphosphate; Dihydroxyacetone phosphate; Eicosapentaenoyl-CoA; Glycerol 3-phosphate; Hydrogen Ion; LysoPA(20:5(5Z,8Z,11Z,14Z,17Z)/0:0); NAD; NADH; PA(20:5(5Z,8Z,11Z,14Z,17Z)/16:1(9Z)); Palmitoleyl-CoA; PG(16:0/16:0); Phosphate; Pyrophosphate; Water

## Reactions among these elements
1. Dihydroxyacetone phosphate + NADH => Glycerol 3-phosphate + NAD; catalyst: Glycerol-3-phosphate dehydrogenase [NAD(+)], cytoplasmic (GPD1)
2. Eicosapentaenoyl-CoA + Glycerol 3-phosphate => Coenzyme A + LysoPA(20:5(5Z,8Z,11Z,14Z,17Z)/0:0); catalyst: Glycerol-3-phosphate acyltransferase (GPAM)

## References
PMID 16678169, PMID 21173190, PMID 22409430, PMID 18238778, PMID 16460752, PMID 24549054, PMID 7772607, PMID 14702039, PMID 17974005